One subsystem of BiGGr 562_48251, a genome-scale metabolic model of Escherichia coli (genome 562.48251): 9 reactions and 13 genes.
The model file names no subsystems; reactions are grouped by the subsystem or pathway that their identifiers have in BiGG, VMH, KEGG or MetaCyc, so a group may be only a fragment of its pathway.

- L-alanine <-> D-alanine in the cytosol. alanine racemase (EC 5.1.1.1), encoded by HDIPCFJB_02665 or HDIPCFJB_04478.
- FAD + D-alanine + H2O -> FADH2(2-) + ammonium + pyruvate in the cytosol. D-Amino acid dehydrogenase, encoded by HDIPCFJB_02666.
- 2-oxoglutarate(2-) + L-alanine <-> L-glutamate(1-) + pyruvate in the cytosol. L-alanine transaminase (EC 2.6.1.2), encoded by HDIPCFJB_01535 or HDIPCFJB_01459.
- 2-oxoglutarate(2-) + L-aspartate(1-) <-> L-glutamate(1-) + oxaloacetate(2-) in the cytosol. aspartate transaminase (EC 2.6.1.1), encoded by HDIPCFJB_03023 or HDIPCFJB_04477.
- L-asparagine + H2O -> L-aspartate(1-) + ammonium in the periplasm. L-asparaginase (EC 3.5.1.1, 3.5.1.38, 3.5.5.4), encoded by HDIPCFJB_00860.
- L-aspartate(1-) -> fumarate(2-) + ammonium in the cytosol. L-aspartase (EC 4.3.1.1), encoded by HDIPCFJB_04394.
- L-asparagine + H2O -> L-aspartate(1-) + ammonium in the cytosol. L-asparaginase (EC 3.5.1.1, 3.5.1.38, 3.5.5.4), encoded by HDIPCFJB_02098 or HDIPCFJB_03127.
- L-aspartate(1-) + ATP(4-) + ammonium -> adenosine 5'-monophosphate(2-) + L-asparagine + hydron + diphosphate(3-) in the cytosol. asparagine synthetase (EC 6.3.1.1, 6.3.5.4), encoded by HDIPCFJB_04800 or HDIPCFJB_03340.
- L-aspartate(1-) + ATP(4-) + L-glutamine + H2O -> adenosine 5'-monophosphate(2-) + L-asparagine + L-glutamate(1-) + hydron + diphosphate(3-) in the cytosol. asparagine synthase (glutamine-hydrolysing) (EC 6.3.5.4), encoded by HDIPCFJB_03340.

Genes: HDIPCFJB_02665, HDIPCFJB_04478, HDIPCFJB_01535, HDIPCFJB_01459, HDIPCFJB_03023, HDIPCFJB_04477, HDIPCFJB_04394, HDIPCFJB_02098, HDIPCFJB_03127, HDIPCFJB_04800, HDIPCFJB_03340, HDIPCFJB_00860, HDIPCFJB_02666

Subsystem: Alanine and Aspartate Metabolism